2702.191 (emmamglass/PATHGENN): Purine metabolism
Organism: Gardnerella vaginalis
62 reactions and 57 genes.
The model file names no subsystems; reactions are grouped by the subsystem or pathway that their identifiers have in BiGG, VMH, KEGG or MetaCyc, so a group may be only a fragment of its pathway.
Gene identifiers with a prefix, such as mev:Metev_0772, appear to be sequence matches in KEGG and can belong to other species.

1. 2'-Deoxyguanosine 5'-diphosphate:oxidized-thioredoxin (rxn30429_c), EC 1.17.4.1
   GDP + trdrd ⇌ dGDP + H2O + trdox  (cytosol)
   Genes: mev:Metev_0772 or jpo:G7058_09485 or gvg:HMPREF0421_21333 or gvh:HMPREF9231_0189

2. Dgmp Phosphotransferase (rxn32939_c), EC 2.7.4.12, 2.7.4.8
   ATP + H+ + dGMP ⇌ ADP + dGDP  (cytosol)
   Genes: gvg:HMPREF0421_20760

3. dATP:pyruvate O2-phosphotransferase (rxn35430_c), EC 2.7.1.40
   Phosphoenolpyruvate + H+ + dGDP ⇌ Pyruvate + dGTP  (cytosol)
   Genes: gvg:HMPREF0421_20976

4. GTP:pyruvate 2-O-phosphotransferase (rxn35442_c), EC 2.7.1.40
   GDP + Phosphoenolpyruvate + H+ ⇌ Pyruvate + GTP  (cytosol)
   Genes: gvg:HMPREF0421_20976

5. dATP:pyruvate 2-O-phosphotransferase (rxn35439_c), EC 2.7.1.40
   Phosphoenolpyruvate + H+ + dADP ⇌ dATP + Pyruvate  (cytosol)
   Genes: gvg:HMPREF0421_20976

6. dGTP triphosphohydrolase (rxn01352_c), EC 3.1.5.1
   dGTP + H2O ⇌ Deoxyguanosine + Triphosphate + H+  (cytosol)
   Genes: gvg:HMPREF0421_20910

7. 2'-Deoxyguanosine 5'-triphosphate diphosphohydrolase (rxn32974_c), EC 3.6.1.-, 3.6.1.19
   H2O + dGTP → dGMP + PPi + 2 H+  (cytosol)
   Genes: cst:CLOST_0588 or hadh:FRZ61_49710 or gvh:HMPREF9231_1158

8. 2'-Deoxyguanosine 5'-monophosphate phosphohydrolase (rxn32378_c), EC 3.1.3.5
   H2O + dGMP → Phosphate + Deoxyguanosine  (cytosol)
   Genes: bih:BIP78_1623

9. 2'-Deoxyadenosine 5'-diphosphate:oxidized-thioredoxin (rxn30428_c), EC 1.17.4.1
   ADP + trdrd ⇌ dADP + H2O + trdox  (cytosol)
   Genes: mev:Metev_0772 or jpo:G7058_09485 or gvg:HMPREF0421_21333 or gvh:HMPREF9231_0189

10. Atp:Damp Phosphotransferase (rxn32473_c), EC 2.7.4.11, 2.7.4.3
   ATP + H+ + dAMP ⇌ ADP + dADP  (cytosol)
   Genes: gvg:HMPREF0421_21262

11. Adenylate Cyclase, Nucleus (rxn35429_c), EC 4.6.1.1
   ATP → PPi + cAMP + H+  (cytosol)
   Genes: arp:NIES39_A07050 or ter:Tery_3412 or aba:Acid345_2395 or teh:GKE56_07695

12. Guanylate Cyclase, Nucleus (rxn35443_c), EC 4.6.1.1, 4.6.1.2
   GTP → cGMP + PPi + H+  (cytosol)
   Genes: arp:NIES39_A07050 or ter:Tery_3412 or aba:Acid345_2395 or teh:GKE56_07695

13. Glutamine Ribosylpyrophosphate 5-Phosphate Amidotransferase (rxn28100_c), EC 2.4.2.14
   H2O + L-Glutamine + PRPP → 5-Phosphoribosylamine + PPi + L-Glutamate + H+  (cytosol)
   Genes: gvg:HMPREF0421_20875

14. Phosphoribosylglycinamide Synthetase (rxn27916_c), EC 6.3.4.13
   ATP + Glycine + 5-Phosphoribosylamine → ADP + Phosphate + H+ + GAR  (cytosol)
   Genes: gvg:HMPREF0421_20877

15. Phosphoribosylglycinamide Formyltransferase (rxn32750_c), EC 2.1.2.2
   10-Formyltetrahydrofolate + GAR ⇌ H+ + Tetrahydrofolate + N-Formyl-GAR  (cytosol)
   Genes: gvh:HMPREF9231_0696

16. 10-Formyltetrahydrofolate:5'-phosphoribosyl-5-amino-4- (rxn27692_c), EC 2.1.2.3
   10-Formyltetrahydrofolate + AICAR ⇌ FAICAR + Tetrahydrofolate  (cytosol)
   Genes: gvh:HMPREF9231_0718

17. IMP 1,2-hydrolase (decyclizing) (rxn30710_c), EC 2.1.2.3, 3.5.4.10
   FAICAR → H2O + IMP  (cytosol)
   Genes: gvh:HMPREF9231_0718

18. 5'-AMP nucleotidase (rxn30907_c), EC 3.1.3.5, 3.1.3.99
   H2O + IMP ⇌ Phosphate + Inosine  (cytosol)
   Genes: bih:BIP78_1623

19. Inosinase (rxn37600_c), EC 3.2.2.1, 3.2.2.2
   Inosine + H2O ⇌ HYXN + beta-D-Ribofuranose  (cytosol)
   Genes: gvg:HMPREF0421_21146 or tta:Theth_1215 or gvh:HMPREF9231_1032 or gvg:HMPREF0421_20900

20. Hypoxanthine Phosphoribosyltransferase (rxn32969_c), EC 2.4.2.8
   HYXN + PRPP → IMP + PPi + H+  (cytosol)
   Genes: gvg:HMPREF0421_20441

21. ADENYLOSUCCINATE-SYNTHASE-RXN (rxn27686_c), EC 6.3.4.4
   GTP + L-Aspartate + IMP → Phosphate + GDP + 2 H+ + Adenylosuccinate  (cytosol)
   Genes: gvg:HMPREF0421_20055

22. 6-N-(1,2-dicarboxyethyl)AMP AMP-lyase (rxn27708_c), EC 4.3.2.2
   Adenylosuccinate ⇌ AMP + Fumarate  (cytosol)
   Genes: gvh:HMPREF9231_0908

23. 6-N-(1,2-Dicarboxyethyl)Amp Amp-Lyase (rxn35698_c), EC 4.3.2.2
   SAICAR ⇌ AICAR + Fumarate  (cytosol)
   Genes: gvh:HMPREF9231_0908

24. IMP dehydrogenase (rxn27944_c), EC 1.1.1.205
   H2O + NAD + IMP ⇌ NADH + H+ + XMP  (cytosol)
   Genes: gvg:HMPREF0421_20943 or gvg:HMPREF0421_20803

25. Gmp Synthetase (rxn27919_c), EC 6.3.4.1, 6.3.5.2
   ATP + NH3 + XMP → PPi + AMP + 3 H+ + GMP  (cytosol)
   Genes: gvh:HMPREF9231_0973

26. Guanylate Kinase (rxn32176_c), EC 2.7.4.8
   ATP + H+ + GMP ⇌ ADP + GDP  (cytosol)
   Genes: gvg:HMPREF0421_20760

27. 5'-AMP nucleotidase (rxn30908_c), EC 3.1.3.5
   H2O + GMP ⇌ Phosphate + Guanosine  (cytosol)
   Genes: bih:BIP78_1623

28. Guanosine ribohydrolase (rxn15229_c), EC 3.2.2.1
   Guanosine + H2O ⇌ Guanine + beta-D-Ribofuranose  (cytosol)
   Genes: gvg:HMPREF0421_21146 or tta:Theth_1215 or gvh:HMPREF9231_1032 or gvg:HMPREF0421_20900

29. Diphosphate 5-Phospho-Alpha-D-Ribosyltransferase (rxn32386_c), EC 2.4.2.22, 2.4.2.7, 2.4.2.8
   Guanine + PRPP → GMP + PPi + H+  (cytosol)
   Genes: gvg:HMPREF0421_20441 or gvg:HMPREF0421_20854 or syf:Synpcc7942_2454 or gvh:HMPREF9231_0433

30. N-Ribosyladenine Ribohydrolase (rxn37586_c), EC 3.2.2.1, 3.2.2.7
   H2O + Adenosine ⇌ Adenine + beta-D-Ribofuranose  (cytosol)
   Genes: gvg:HMPREF0421_21146 or tta:Theth_1215 or gvh:HMPREF9231_1032 or gvg:HMPREF0421_20900

31. ADENPRIBOSYLTRAN-RXN (rxn38024_c), EC 2.4.2.7, 2.4.2.8
   Adenine + PRPP → AMP + PPi + H+  (cytosol)
   Genes: gvg:HMPREF0421_20441 or gvg:HMPREF0421_20854 or syf:Synpcc7942_2454

32. Amp Phosphoribohydrolase (rxn15018_c), EC 3.2.2.4
   H2O + AMP ⇌ alpha-D-Ribose 5-phosphate + Adenine  (cytosol)
   Genes: prag:EKN56_03970

33. GMP synthase (rxn38134_c), EC 6.3.5.2
   H2O + ATP + L-Glutamine + XMP → PPi + AMP + L-Glutamate + 3 H+ + GMP  (cytosol)
   Genes: gvh:HMPREF9231_0973

34. Xanthosine 5'-Phosphate Phosphohydrolase (rxn33762_c), EC 3.1.3.5
   H2O + XMP → Phosphate + Xanthosine  (cytosol)
   Genes: bih:BIP78_1623

35. RXN0-363 (rxn32246_c), EC 3.2.2.1, 3.2.2.8
   Xanthosine + H2O ⇌ D-Ribose + XAN  (cytosol)
   Genes: gvg:HMPREF0421_21146 or tta:Theth_1215 or gvh:HMPREF9231_1032 or gvg:HMPREF0421_20900

36. Xmp:Pyrophosphate Phosphoribosyltransferase (rxn33365_c), EC 2.4.2.22, 2.4.2.8
   XAN + PRPP → XMP + PPi + H+  (cytosol)
   Genes: gvg:HMPREF0421_20441 or gvh:HMPREF9231_0433

37. Phosphoribosylformylglycinamidine Synthase (rxn32174_c), EC 6.3.5.3
   H2O + ATP + L-Glutamine + N-Formyl-GAR → ADP + Phosphate + L-Glutamate + H+ + 5'-Phosphoribosylformylglycinamidine  (cytosol)
   Genes: gvh:HMPREF9231_0694

38. Phosphoribosylformylglycinamidine Cyclo-Ligase (rxn32851_c), EC 6.3.3.1
   5'-Phosphoribosylformylglycinamidine + ATP ⇌ AIR + ADP + Phosphate + H+  (cytosol)
   Genes: erm:EYR00_11420 or gvh:HMPREF9231_0692 or ruk:A4V00_16220 or clt:CM240_2724

39. 5-Amino-1-(5-Phospho-D-Ribosyl)Imidazole:Carbon-Dioxide Ligase (Adp-Forming) (rxn05114_c), EC 6.3.4.18
   ATP + H2CO3 + AIR → 5-phosphoribosyl-5-carboxyaminoimidazole + ADP + Phosphate + 2 H+  (cytosol)
   Genes: gvg:HMPREF0421_20882

40. Sulfate Adenylyltransferase (rxn33490_c), EC 2.7.7.4
   APS + PPi → Sulfate + ATP  (cytosol)
   Genes: rpe:RPE_1761 or pmob:HG718_01310 or abq:ABAZ39_06030 or rpd:RPD_1153 or azt:TSH58p_03810 or gak:X907_0578

41. Adenylylsulfate Kinase (rxn27688_c), EC 2.7.1.25
   ATP + APS ⇌ 3-phosphoadenylylsulfate + ADP + H+  (cytosol)
   Genes: rpe:RPE_1761 or pmob:HG718_01310 or abq:ABAZ39_06030 or rpd:RPD_1153 or azt:TSH58p_03810 or gak:X907_0578

42. 2'-Deoxyinosine-5'-triphosphate pyrophosphohydrolase (rxn02518_c), EC 3.6.1.-, 3.6.1.19
   dITP + H2O → dIMP + PPi + 2 H+  (cytosol)
   Genes: cst:CLOST_0588 or hadh:FRZ61_49710 or gvh:HMPREF9231_1158

43. GTP diphosphohydrolase (diphosphate-forming) (rxn33568_c), EC 3.6.1.19, 3.6.1.8
   H2O + GTP → PPi + 2 H+ + GMP  (cytosol)
   Genes: cst:CLOST_0588 or hadh:FRZ61_49710 or gvh:HMPREF9231_1158

44. Inosine 5'-triphosphate pyrophosphohydrolase (rxn32148_c), EC 3.6.1.-, 3.6.1.19, 3.6.1.8
   ITP + H2O → PPi + 2 H+ + IMP  (cytosol)
   Genes: cst:CLOST_0588 or hadh:FRZ61_49710 or gvh:HMPREF9231_1158

45. Phosphoribosylaminoimidazole-Succinocarboxamide Synthetase (rxn37546_c), EC 6.3.2.6
   5'-Phosphoribosyl-4-carboxy-5-aminoimidazole + ATP + L-Aspartate → ADP + Phosphate + 2 H+ + SAICAR  (cytosol)
   Genes: gvh:HMPREF9231_0695

46. 1-(5'-Phosphoribosyl)-5-Amino-4-Imidazolecarboxamide:Pyrophosphate Phosphoribosyltransferase (rxn03039_c), EC 2.4.2.7
   5-Amino-4-imidazolecarboxyamide + PRPP → AICAR + PPi + H+  (cytosol)
   Genes: gvg:HMPREF0421_20854 or syf:Synpcc7942_2454

47. 3.6.4.9-RXN (rxn38233_c), EC 3.6.1.15, 3.6.1.3, 3.6.1.5
   H2O + ATP → ADP + Phosphate + H+  (cytosol)
   Genes: cki:Calkr_2296 or cben:EG339_12470 or cmq:B840_02390

48. Gtp Diphosphokinase (rxn33193_c), EC 2.7.6.5
   ATP + GTP ⇌ Guanosine 5'-triphosphate,3'-diphosphate + AMP + 2 H+  (cytosol)
   Genes: gvh:HMPREF9231_0928 or gvg:HMPREF0421_21112

49. Guanosine-5'-Triphosphate,3'-Diphosphate Pyrophosphatase (rxn33412_c), EC 3.6.1.11, 3.6.1.40
   H2O + Guanosine 5'-triphosphate,3'-diphosphate → Phosphate + H+ + Guanosine 3',5'-bis(diphosphate)  (cytosol)
   Genes: gvg:HMPREF0421_20721

50. Guanosine-3',5'-bis(diphosphate) 3'-pyrophosphohydrolase (rxn33062_c), EC 3.1.7.2
   Guanosine 3',5'-bis(diphosphate) + H2O → PPi + GDP  (cytosol)
   Genes: gvh:HMPREF9231_0928

51. 5-carboxyamino-1-(5-phospho-D-ribosyl)imidazole carboxymutase (rxn05115_c), EC 5.4.99.18
   5'-Phosphoribosyl-4-carboxy-5-aminoimidazole → 5-phosphoribosyl-5-carboxyaminoimidazole + H+  (cytosol)
   Genes: gvg:HMPREF0421_20883

52. P1,P4-Bis(5'-nucleosyl)-tetraphosphate nucleotidohydrolase (rxn02020_c), EC 3.6.1.17
   XppppX + H2O → H+ + XMP + XTP  (cytosol)
   Genes: pas:Pars_2202

53. XTP pyrophosphohydrolase (rxn01962_c), EC 3.6.1.-, 3.6.1.19, 3.6.1.66
   XTP + H2O → PPi + 2 H+ + XMP  (cytosol)
   Genes: cst:CLOST_0588 or hadh:FRZ61_49710 or gvh:HMPREF9231_1158

54. Bis(5'-Nucleosyl)-Tetraphosphatase (Asymmetrical) (rxn32324_c), EC 3.6.1.17
   GppppG + H2O → GTP + H+ + GMP  (cytosol)
   Genes: pas:Pars_2202

55. 5'-Nucleotidase (rxn31973_c), EC 3.1.3.5
   H2O + AMP → Phosphate + Adenosine  (cytosol)
   Genes: bih:BIP78_1623

56. 2'-Deoxyadenosine 5'-monophosphate phosphohydrolase (rxn33474_c), EC 3.1.3.5
   dAMP + H2O → Deoxyadenosine + Phosphate  (cytosol)
   Genes: bih:BIP78_1623

57. APS:ATP adenylyltransferase (rxn35431_c), EC 2.7.7.53
   ATP + APS → Sulfate + H+ + AppppA  (cytosol)
   Genes: cef:CE0265

58. P1,P4-Bis(5'-Adenosyl)-Tetraphosphate Adenylohydrolase (rxn00133_c), EC 3.6.1.17, 3.6.1.61
   AppppA + H2O ⇌ ATP + AMP + H+  (cytosol)
   Genes: pas:Pars_2202

59. ADP:ATP adenylyltransferase (rxn35428_c), EC 2.7.7.53
   ATP + ADP → Phosphate + H+ + AppppA  (cytosol)
   Genes: cef:CE0265

60. Adp-Ribose Pyrophosphatase (rxn28560_c), EC 3.6.1.-, 3.6.1.13, 3.6.1.21
   ADPribose + H2O → AMP + 2 H+ + ribose-5-phosphate  (cytosol)
   Genes: abf:AMK58_07700

61. Adenylokinase (rxn27685_c), EC 2.7.4.3
   ATP + AMP + H+ ⇌ 2 ADP  (cytosol)
   Genes: gvg:HMPREF0421_21262

62. Urea amidohydrolase (rxn00101_c), EC 3.5.1.5
   Urea + H2O + 2 H+ → CO2 + 2 NH3  (cytosol)